A KEGG organism pathway
Organism: Francisella philomiragia O#319-036 (Prokaryotes > Bacteria > other Gammaproteobacteria > Francisella)
Genes are placed on KEGG's reference pathway by orthology. The organism may not use every step.

[Interactions and regulation (reference wiring, genes placed by orthology)]
  LA56_1184 [qseC] activates LA56_982 [qseB] and LA56_1288 [kdpE] by phosphorylation.

[Genes]
  hfq (LA56_621): RNA chaperone Hfq [K03666]
  trpE (LA56_1362): anthranilate synthase component I [K01657; EC 4.1.3.27]
  LA56_382: glutamine amidotransferase of anthranilate synthase/aminodeoxychorismate synthase family protein [K01658; EC 4.1.3.27]
  LA56_1361: glutamine amidotransferase of anthranilate synthase/aminodeoxychorismate synthase family protein [K01658; EC 4.1.3.27]
  LA56_404: 3-deoxy-7-phosphoheptulonate synthase [K01626; EC 2.5.1.54]
  LA56_1184: his Kinase A domain protein [K07645; EC 2.7.13.3]
  LA56_982: hypothetical protein [K07666]
  LA56_1288: hypothetical protein [K07667]
  LA56_1276: glutamate decarboxylase [K01580; EC 4.1.1.15]
  LA56_1080: amino acid permease family protein [K20265]
  LA56_1070: amino acid permease family protein [K20265]
  LA56_410: amino acid permease family protein [K20265]
  LA56_48: amino acid permease family protein [K20265]
  LA56_1666: amino acid permease family protein [K20265]
  LA56_750: AMP-binding enzyme family protein [K01897; EC 6.2.1.3]
  LA56_951: AMP-binding enzyme family protein [K01897; EC 6.2.1.3]
  LA56_437: ferric uptake regulator family protein [K09823]
  ribD (LA56_1456): riboflavin biosynthesis protein RibD [K11752; EC 3.5.4.26, 1.1.1.193]
  LA56_754: outer membrane efflux family protein [K18139]
  LA56_1160: hypothetical protein [K15583]
  LA56_1159: hypothetical protein [K10823]
  yidC (LA56_1412): membrane protein insertase [K03217]
  LA56_1078: subtilase family protein [K14645; EC 3.4.21.-]
  secE (LA56_1142): preprotein translocase, SecE subunit [K03073]
  secG (LA56_1198): preprotein translocase, SecG subunit [K03075]
  secY (LA56_1607): preprotein translocase, SecY subunit [K03076]
  yajC (LA56_643): preprotein translocase, YajC subunit [K03210]
  secA (LA56_164): preprotein translocase, SecA subunit [K03070; EC 7.4.2.8]
  ftsY (LA56_1163): signal recognition particle-docking protein FtsY [K03110]
  secB (LA56_1052): protein-export chaperone SecB [K03071]
  secB (LA56_1464): protein-export chaperone SecB [K03071]
  ffh (LA56_405): signal recognition particle protein [K03106; EC 3.6.5.4]

The pathway described above: Quorum sensing - Francisella philomiragia O#319-036
KEGG pathway fpm02024
Class: Cellular Processes > Cellular community - prokaryotes
